One subsystem of SRR9274705.asm1 (Gibbons-Lab/2021_microbiome_course_data), a genome-scale metabolic model of an organism or community that the file does not name: 5 reactions and 5 genes.
The model file names no subsystems; reactions are grouped by the subsystem or pathway that their identifiers have in BiGG, VMH, KEGG or MetaCyc, so a group may be only a fragment of its pathway.

reaction | equation | compartment | EC | gene rule | PMID
2-dehydro-3-deoxy-phosphogluconate aldolase | 4 Hydroxy 2 oxoglutarate <=> Glyoxylate + Pyruvate | cytosol | 4.1.3.16, 4.1.3.42 | k141_128_60 | -
Glyoxylate oxidase | Glyoxylate + H2O + NAD+ => 2 H+ + NADH + Oxalate | cytosol | - | k141_44_71 | -
Serine-glyoxilate aminotransferase | Glyoxylate + L-Serine <=> Glycine + Hydroxypyruvate | cytosol | 2.6.1.45 | k141_142_65 | -
Glycolate oxidase | Glycolate + O2 => Glyoxylate + Hydrogen peroxide | cytosol | 1.1.3.15 | k141_140_43 | -
(3R)-3-Hydroxybutanoyl-CoA hydro-lyase | (R)-3-Hydroxybutyryl-CoA <=> Crotonoyl-CoA + H2O | cytosol | 4.2.1.55 | k141_128_154 | -

Subsystem: Glyoxylate and dicarboxylate metabolism